Starch and sucrose metabolism - Verrucosispora sp. TAA-831
KEGG pathway vet00500
Organism: Verrucosispora sp. TAA-831 (Prokaryotes > Bacteria > Actinomycetota > Micromonospora)
The steps and any description are KEGG's general ones. This genome's genes are matched to them by orthology.
Only part of this genome's gene assignments is listed here.
Class: Metabolism > Carbohydrate metabolism

Glycogen biosynthesis, glucose-1P => glycogen/starch (module M00854, complete in this genome)
1) D-Glucose 1-phosphate => UDP-glucose. Reaction R00289.
2) UDP-glucose => Amylose. UDP-glucose + Amylose <=> UDP + Amylose (R00292, EC 2.4.1.11). Catalysed by glycogen synthase: ACQVFL_12050, ACQVFL_20865.
3) From the substrate of step 1: D-Glucose 1-phosphate => ADP-glucose. ATP + D-Glucose 1-phosphate <=> Diphosphate + ADP-glucose (R00948, EC 2.7.7.27). Catalysed by glucose-1-phosphate adenylyltransferase: glgC (ACQVFL_09345).
4) ADP-glucose => Amylose. Reaction R02421.
5) Amylose <=> Starch (R02110, EC 2.4.1.18). Catalysed by 1,4-alpha-glucan branching enzyme: glgB (ACQVFL_09320).

Trehalose biosynthesis, D-glucose-1P => trehalose (module M00565, partly present)
1) D-Glucose 1-phosphate => ADP-glucose. Reaction R00948 (glgC), as in step 3 of module M00854.
2) ADP-glucose => Amylose. Reaction R02421.
3) Amylose => Starch. Reaction R02110 (glgB), as in step 5 of module M00854.
4) Starch => Maltodextrin. Starch + n H2O <=> (n+1) Maltodextrin (R11261, EC 3.2.1.68). Catalysed by isoamylase: glgX (ACQVFL_12055).
5) Maltodextrin <=> 1-alpha-D-[(1->4)-alpha-D-Glucosyl](n-1)-alpha-D-glucopyranoside (R01824, EC 5.4.99.15). Catalysed by (1->4)-alpha-D-glucan 1-alpha-D-glucosylmutase: treY (ACQVFL_12060).
6) 1-alpha-D-[(1->4)-alpha-D-Glucosyl](n-1)-alpha-D-glucopyranoside => alpha,alpha-Trehalose. 1-alpha-D-[(1->4)-alpha-D-Glucosyl](n-1)-alpha-D-glucopyranoside + H2O <=> alpha,alpha-Trehalose + Maltodextrin (R11256, EC 3.2.1.141). Catalysed by maltooligosyltrehalose trehalohydrolase: treZ (ACQVFL_12065).

Further reactions
  D-Glucose 1-phosphate <=> D-Glucose 6-phosphate (R08639, EC 5.4.2.2). Catalysed by phosphoglucomutase: pgm (ACQVFL_09350).
  D-Glucose 6-phosphate <=> D-Fructose 6-phosphate (R00771, EC 5.3.1.9). Catalysed by glucose-6-phosphate isomerase: ACQVFL_21605.
  alpha,alpha'-Trehalose 6-phosphate => alpha,alpha-Trehalose. alpha,alpha'-Trehalose 6-phosphate + H2O <=> alpha,alpha-Trehalose + Orthophosphate (R02778, EC 3.1.3.12). Catalysed by trehalose 6-phosphate phosphatase: otsB (ACQVFL_04265).
  D-Glucose 1-phosphate + ADP-glucose => alpha-Maltose 1-phosphate. ADP-glucose + D-Glucose 1-phosphate <=> ADP + alpha-Maltose 1-phosphate (R11530, EC 2.4.1.342). Catalysed by alpha-maltose-1-phosphate synthase: glgA (ACQVFL_09340).
  Cellobiose => D-Glucose. Cellobiose + H2O <=> 2 D-Glucose (R00306, EC 3.2.1.21). Catalysed by beta-glucosidase: ACQVFL_23115.
  Cellulose => Cellodextrin. Cellulose + H2O <=> Cellulose + Cellodextrin (R11307, EC 3.2.1.4). Catalysed by endoglucanase: ACQVFL_09630.
  Cellodextrin => Cellobiose + D-Glucose. Cellodextrin + (n-2) H2O <=> (n-2) D-Glucose + Cellobiose (R02887, EC 3.2.1.21). Catalysed by beta-glucosidase: ACQVFL_23115.
  Cellodextrin <=> Cellobiose (R11308, EC 3.2.1.4). Catalysed by endoglucanase: ACQVFL_09630.
  Maltose => D-Glucose. Maltose + H2O <=> 2 D-Glucose (R00028, EC 3.2.1.20). Catalysed by alpha-glucosidase: ACQVFL_00180.
  Sucrose => D-Glucose + D-Fructose. Sucrose + H2O <=> D-Fructose + D-Glucose (R00801, EC 3.2.1.20). Catalysed by alpha-glucosidase: ACQVFL_00180.
  beta-D-Glucoside => D-Glucose. beta-D-Glucoside + H2O <=> D-Glucose + ROH (R03527, EC 3.2.1.21). Catalysed by beta-glucosidase: ACQVFL_23115.

Modules complete in this genome
  Glycogen biosynthesis, glucose-1P => glycogen/starch (M00854)
